A KEGG organism pathway
Organism: Streptococcus parauberis (Prokaryotes > Bacteria > Bacilli > Streptococcus)
Projected from a reference pathway through KEGG orthologs, so not all of it need apply to this organism.

Reaction sequence 1
1) L-Aspartate => 4-Phospho-L-aspartate. ATP + L-Aspartate <=> ADP + 4-Phospho-L-aspartate (R00480, EC 2.7.2.4). Catalysed by aspartate kinase: STP_1440.
2) 4-Phospho-L-aspartate => L-Aspartate 4-semialdehyde. L-Aspartate 4-semialdehyde + Orthophosphate + NADP+ <=> 4-Phospho-L-aspartate + NADPH + H+ (R02291, EC 1.2.1.11). Catalysed by aspartate-semialdehyde dehydrogenase: asd (STP_0775).
3) L-Aspartate 4-semialdehyde => L-Homoserine. L-Homoserine + NAD+ <=> L-Aspartate 4-semialdehyde + NADH + H+ (R01773, EC 1.1.1.3). Catalysed by homoserine dehydrogenase: hom (STP_0626). Alternatively: L-Homoserine + NADP+ <=> L-Aspartate 4-semialdehyde + NADPH + H+ (R01775, EC 1.1.1.3). Catalysed by homoserine dehydrogenase: hom.
4) L-Homoserine => O-Phospho-L-homoserine. ATP + L-Homoserine <=> ADP + O-Phospho-L-homoserine (R01771, EC 2.7.1.39). Catalysed by homoserine kinase: thrB (STP_0627).
5) O-Phospho-L-homoserine => L-Threonine. O-Phospho-L-homoserine + H2O <=> L-Threonine + Orthophosphate (R01466, EC 4.2.3.1). Catalysed by threonine synthase: STP_0044.

Reaction sequence 2
1) D-Fructose 6-phosphate + D-Glyceraldehyde 3-phosphate <=> D-Erythrose 4-phosphate + D-Xylulose 5-phosphate (R01067, EC 2.2.1.1). Catalysed by transketolase: tkt2 (STP_0265), STP_1772, STP_1773.
2) D-Erythrose 4-phosphate + D-Fructose 6-phosphate <=> Sedoheptulose 7-phosphate + D-Glyceraldehyde 3-phosphate. Sedoheptulose 7-phosphate + D-Glyceraldehyde 3-phosphate <=> D-Erythrose 4-phosphate + D-Fructose 6-phosphate (R08575, EC 2.2.1.2). Catalysed by transaldolase: STP_0264, fsaA1 (STP_1557).
3) Sedoheptulose 7-phosphate + D-Glyceraldehyde 3-phosphate <=> D-Ribose 5-phosphate + D-Xylulose 5-phosphate (R01641, EC 2.2.1.1). Catalysed by transketolase: tkt2, STP_1772, STP_1773.
4) D-Xylulose 5-phosphate <=> D-Ribulose 5-phosphate. D-Ribulose 5-phosphate <=> D-Xylulose 5-phosphate (R01529, EC 5.1.3.1). Catalysed by ribulose-phosphate 3-epimerase: rpe (STP_1669).
5) D-Ribulose 5-phosphate <=> D-Ribose 5-phosphate. D-Ribose 5-phosphate <=> D-Ribulose 5-phosphate (R01056, EC 5.3.1.6). Catalysed by ribose 5-phosphate isomerase A: rpiA (STP_0913).

Reaction sequence 3
1) 3-Phospho-D-glycerate <=> 3-Phosphonooxypyruvate. 3-Phospho-D-glycerate + NAD+ <=> 3-Phosphonooxypyruvate + NADH + H+ (R01513, EC 1.1.1.95). Catalysed by D-3-phosphoglycerate dehydrogenase / 2-oxoglutarate reductase: STP_1312.
2) 3-Phosphonooxypyruvate <=> O-Phospho-L-serine. O-Phospho-L-serine + 2-Oxoglutarate <=> 3-Phosphonooxypyruvate + L-Glutamate (R04173, EC 2.6.1.52). Catalysed by phosphoserine aminotransferase: serC (STP_1314).
3) O-Phospho-L-serine => L-Serine. O-Phospho-L-serine + H2O <=> L-Serine + Orthophosphate (R00582, EC 3.1.3.3). Catalysed by phosphoserine phosphatase: STP_0464.

Reaction sequence 4
1) L-Glutamate => L-Glutamyl 5-phosphate. ATP + L-Glutamate <=> ADP + L-Glutamyl 5-phosphate (R00239, EC 2.7.2.11). Catalysed by glutamate 5-kinase: STP_0270.
2) L-Glutamyl 5-phosphate => L-Glutamate 5-semialdehyde. L-Glutamate 5-semialdehyde + Orthophosphate + NADP+ <=> L-Glutamyl 5-phosphate + NADPH + H+ (R03313, EC 1.2.1.41). Catalysed by glutamate-5-semialdehyde dehydrogenase: proA (STP_0271).
3) L-Glutamate 5-semialdehyde => (S)-1-Pyrroline-5-carboxylate. L-Glutamate 5-semialdehyde <=> (S)-1-Pyrroline-5-carboxylate + H2O (R03314). Non-enzymatic.
4) (S)-1-Pyrroline-5-carboxylate => L-Proline. L-Proline + NADP+ <=> (S)-1-Pyrroline-5-carboxylate + NADPH + H+ (R01251, EC 1.5.1.2). Catalysed by pyrroline-5-carboxylate reductase: proC (STP_1580).

Reaction sequence 5
1) Carbamoyl phosphate + L-Ornithine => L-Citrulline. Carbamoyl phosphate + L-Ornithine <=> Orthophosphate + L-Citrulline (R01398, EC 2.1.3.3). Catalysed by ornithine carbamoyltransferase: arcB (STP_1155).
2) L-Citrulline + L-Aspartate => N-(L-Arginino)succinate. ATP + L-Citrulline + L-Aspartate <=> AMP + Diphosphate + N-(L-Arginino)succinate (R01954, EC 6.3.4.5). Catalysed by argininosuccinate synthase: argG (STP_1693).
3) N-(L-Arginino)succinate => L-Arginine + Fumarate. N-(L-Arginino)succinate <=> Fumarate + L-Arginine (R01086, EC 4.3.2.1). Catalysed by argininosuccinate lyase: argH (STP_1692).

Reaction sequence 6
1) L-Serine => O-Acetyl-L-serine. L-Serine + Acetyl-CoA <=> O-Acetyl-L-serine + CoA (R00586, EC 2.3.1.30). Catalysed by serine O-acetyltransferase: cysE (STP_1469).
2) O-Acetyl-L-serine + Hydrogen sulfide => L-Cysteine. O-Acetyl-L-serine + Hydrogen sulfide <=> L-Cysteine + Acetate (R00897, EC 2.5.1.47). Catalysed by cysteine synthase: cysM (STP_1231).

Reaction sequence 7 (genes listed for only part of it)
1) L-Aspartate => 4-Phospho-L-aspartate. Reaction R00480 (STP_1440), as in step 1 of reaction sequence 1.
2) 4-Phospho-L-aspartate => L-Aspartate 4-semialdehyde. Reaction R02291 (asd), as in step 2 of reaction sequence 1.
3) L-Aspartate 4-semialdehyde => (2S,4S)-4-Hydroxy-2,3,4,5-tetrahydrodipicolinate. L-Aspartate 4-semialdehyde + Pyruvate <=> (2S,4S)-4-Hydroxy-2,3,4,5-tetrahydrodipicolinate + H2O (R10147, EC 4.3.3.7). Catalysed by 4-hydroxy-tetrahydrodipicolinate synthase: dapA (STP_0774).
4) (2S,4S)-4-Hydroxy-2,3,4,5-tetrahydrodipicolinate => 2,3,4,5-Tetrahydrodipicolinate. 2,3,4,5-Tetrahydrodipicolinate + NAD+ + H2O <=> (2S,4S)-4-Hydroxy-2,3,4,5-tetrahydrodipicolinate + NADH + H+ (R04198, EC 1.17.1.8). Catalysed by 4-hydroxy-tetrahydrodipicolinate reductase: dapB (STP_0589). Alternatively: 2,3,4,5-Tetrahydrodipicolinate + NADP+ + H2O <=> (2S,4S)-4-Hydroxy-2,3,4,5-tetrahydrodipicolinate + NADPH + H+ (R04199, EC 1.17.1.8). Catalysed by 4-hydroxy-tetrahydrodipicolinate reductase: dapB.
5) 2,3,4,5-Tetrahydrodipicolinate => N-Acetyl-L-2-amino-6-oxopimelate. Reaction R04364. No gene is listed for this step.
6) N-Acetyl-L-2-amino-6-oxopimelate => N6-Acetyl-LL-2,6-diaminoheptanedioate. N6-Acetyl-LL-2,6-diaminoheptanedioate + 2-Oxoglutarate <=> N-Acetyl-L-2-amino-6-oxopimelate + L-Glutamate (R04467, EC 2.6.1.-). Catalysed by aminotransferase: STP_0020.
7) N6-Acetyl-LL-2,6-diaminoheptanedioate => LL-2,6-Diaminoheptanedioate. N6-Acetyl-LL-2,6-diaminoheptanedioate + H2O <=> Acetate + LL-2,6-Diaminoheptanedioate (R02733, EC 3.5.1.47). Catalysed by N-acetyldiaminopimelate deacetylase: STP_1717.
8) LL-2,6-Diaminoheptanedioate => meso-2,6-Diaminoheptanedioate. Reaction R02735. No gene is listed for this step.
9) meso-2,6-Diaminoheptanedioate => L-Lysine. meso-2,6-Diaminoheptanedioate <=> L-Lysine + CO2 (R00451, EC 4.1.1.20). Catalysed by diaminopimelate decarboxylase: STP_1365.

Reaction sequence 8 (genes listed for only part of it)
1) L-Aspartate => 4-Phospho-L-aspartate. Reaction R00480 (STP_1440), as in step 1 of reaction sequence 1.
2) 4-Phospho-L-aspartate => L-Aspartate 4-semialdehyde. Reaction R02291 (asd), as in step 2 of reaction sequence 1.
3) L-Aspartate 4-semialdehyde => (2S,4S)-4-Hydroxy-2,3,4,5-tetrahydrodipicolinate. Reaction R10147 (dapA), as in step 3 of reaction sequence 7.
4) (2S,4S)-4-Hydroxy-2,3,4,5-tetrahydrodipicolinate => 2,3,4,5-Tetrahydrodipicolinate. Reaction R04198 (dapB), as in step 4 of reaction sequence 7. Alternatively: Reaction R04199 (dapB), as in step 4 of reaction sequence 7.
5) 2,3,4,5-Tetrahydrodipicolinate => N-Succinyl-2-L-amino-6-oxoheptanedioate. Succinyl-CoA + 2,3,4,5-Tetrahydrodipicolinate + H2O <=> CoA + N-Succinyl-2-L-amino-6-oxoheptanedioate (R04365, EC 2.3.1.117). Catalysed by 2,3,4,5-tetrahydropyridine-2,6-dicarboxylate N-succinyltransferase: STP_1718.
6) N-Succinyl-2-L-amino-6-oxoheptanedioate => N-Succinyl-LL-2,6-diaminoheptanedioate. Reaction R04475. No gene is listed for this step.
7) N-Succinyl-LL-2,6-diaminoheptanedioate => LL-2,6-Diaminoheptanedioate. N-Succinyl-LL-2,6-diaminoheptanedioate + H2O <=> Succinate + LL-2,6-Diaminoheptanedioate (R02734, EC 3.5.1.18). Catalysed by succinyl-diaminopimelate desuccinylase: STP_1389.
8) LL-2,6-Diaminoheptanedioate => meso-2,6-Diaminoheptanedioate. Reaction R02735. No gene is listed for this step.
9) meso-2,6-Diaminoheptanedioate => L-Lysine. Reaction R00451 (STP_1365), as in step 9 of reaction sequence 7.

Reaction sequence 9 (genes listed for only part of it)
1) Glycerone phosphate <=> D-Glyceraldehyde 3-phosphate. D-Glyceraldehyde 3-phosphate <=> Glycerone phosphate (R01015, EC 5.3.1.1). Catalysed by triosephosphate isomerase (TIM): tpiA (STP_0413).
2) D-Glyceraldehyde 3-phosphate <=> 3-Phospho-D-glyceroyl phosphate. D-Glyceraldehyde 3-phosphate + Orthophosphate + NAD+ <=> 3-Phospho-D-glyceroyl phosphate + NADH + H+ (R01061, EC 1.2.1.12). Catalysed by glyceraldehyde 3-phosphate dehydrogenase (phosphorylating): plr (STP_1661).
3) 3-Phospho-D-glyceroyl phosphate <=> 3-Phospho-D-glycerate. Reaction R01512. No gene is listed for this step.
4) 3-Phospho-D-glycerate <=> 2-Phospho-D-glycerate. 2-Phospho-D-glycerate <=> 3-Phospho-D-glycerate (R01518, EC 5.4.2.11). Catalysed by 2,3-bisphosphoglycerate-dependent phosphoglycerate mutase: STP_1097.
5) 2-Phospho-D-glycerate <=> Phosphoenolpyruvate. 2-Phospho-D-glycerate <=> Phosphoenolpyruvate + H2O (R00658, EC 4.2.1.11). Catalysed by enolase 1/2/3: STP_0468.
6) Phosphoenolpyruvate => Pyruvate. ATP + Pyruvate <=> ADP + Phosphoenolpyruvate (R00200, EC 2.7.1.40). Catalysed by pyruvate kinase: pyk (STP_0832).

Reaction sequence 10 (genes listed for only part of it)
1) Phosphoenolpyruvate + D-Erythrose 4-phosphate => 2-Dehydro-3-deoxy-D-arabino-heptonate 7-phosphate. Reaction R01826. No gene is listed for this step.
2) 2-Dehydro-3-deoxy-D-arabino-heptonate 7-phosphate => 3-Dehydroquinate. Reaction R03083. No gene is listed for this step.
3) 3-Dehydroquinate => 3-Dehydroshikimate. 3-Dehydroquinate <=> 3-Dehydroshikimate + H2O (R03084, EC 4.2.1.10). Catalysed by 3-dehydroquinate dehydratase I: aroD (STP_0546), STP_1199.
4) 3-Dehydroshikimate => Shikimate. Reaction R02413. No gene is listed for this step.
5) Shikimate => Shikimate 3-phosphate. ATP + Shikimate <=> ADP + Shikimate 3-phosphate (R02412, EC 2.7.1.71). Catalysed by shikimate kinase: aroK (STP_1036).
6) Shikimate 3-phosphate => 5-O-(1-Carboxyvinyl)-3-phosphoshikimate. Phosphoenolpyruvate + Shikimate 3-phosphate <=> Orthophosphate + 5-O-(1-Carboxyvinyl)-3-phosphoshikimate (R03460, EC 2.5.1.19). Catalysed by 3-phosphoshikimate 1-carboxyvinyltransferase: aroA (STP_1037).
7) 5-O-(1-Carboxyvinyl)-3-phosphoshikimate => Chorismate. 5-O-(1-Carboxyvinyl)-3-phosphoshikimate <=> Chorismate + Orthophosphate (R01714, EC 4.2.3.5). Catalysed by chorismate synthase: aroF (STP_0547).

Reaction sequence 11 (genes listed for only part of it)
1) L-Methionine => S-Adenosyl-L-methionine. Orthophosphate + Diphosphate + S-Adenosyl-L-methionine <=> ATP + L-Methionine + H2O (R00177, EC 2.5.1.6). Catalysed by S-adenosylmethionine synthetase: metK (STP_1045).
2) S-Adenosyl-L-methionine => S-Adenosyl-L-homocysteine. Reaction R10404. No gene is listed for this step.
3) S-Adenosyl-L-homocysteine => S-Ribosyl-L-homocysteine. S-Adenosyl-L-homocysteine + H2O <=> S-Ribosyl-L-homocysteine + Adenine (R00194, EC 3.2.2.9). Catalysed by adenosylhomocysteine nucleosidase: mtnN (STP_0292).
4) S-Ribosyl-L-homocysteine => L-Homocysteine. S-Ribosyl-L-homocysteine <=> (S)-4,5-Dihydroxypentane-2,3-dione + L-Homocysteine (R01291, EC 4.4.1.21). Catalysed by S-ribosylhomocysteine lyase: luxS (STP_1246).
5) L-Homocysteine => L-Cystathionine. Reaction R10305. No gene is listed for this step.
6) L-Cystathionine => L-Cysteine. Reaction R01001. No gene is listed for this step.

Reaction sequence 12 (genes listed for only part of it)
1) D-Ribulose 5-phosphate + Formaldehyde <=> D-arabino-Hex-3-ulose 6-phosphate. Reaction R05338. No gene is listed for this step.
2) D-arabino-Hex-3-ulose 6-phosphate <=> D-Fructose 6-phosphate. Reaction R05339. No gene is listed for this step.
3) D-Fructose 6-phosphate <=> D-Fructose 1,6-bisphosphate. ATP + D-Fructose 6-phosphate <=> ADP + D-Fructose 1,6-bisphosphate (R00756, EC 2.7.1.11). Catalysed by 6-phosphofructokinase 1: pfk (STP_0833).
4) D-Fructose 1,6-bisphosphate <=> D-Glyceraldehyde 3-phosphate. D-Fructose 1,6-bisphosphate <=> Glycerone phosphate + D-Glyceraldehyde 3-phosphate (R01068, EC 4.1.2.13). Catalysed by fructose-bisphosphate aldolase, class II: fba (STP_1424).

Further reactions
- Pyruvate => (S)-2-Acetolactate. (S)-2-Acetolactate + CO2 <=> 2 Pyruvate (R00226, EC 2.2.1.6). Catalysed by acetolactate synthase I/II/III large subunit: alsS (STP_0965).
- 3-Methyl-2-oxobutanoic acid <=> L-Valine. L-Valine + 2-Oxoglutarate <=> 3-Methyl-2-oxobutanoic acid + L-Glutamate (R01214, EC 2.6.1.42). Catalysed by branched-chain amino acid aminotransferase: STP_0878.
- 2-Oxobutanoate => (S)-2-Aceto-2-hydroxybutanoate. Pyruvate + 2-Oxobutanoate <=> (S)-2-Aceto-2-hydroxybutanoate + CO2 (R08648, EC 2.2.1.6). Catalysed by acetolactate synthase I/II/III large subunit: alsS.
- (S)-3-Methyl-2-oxopentanoic acid <=> L-Isoleucine. L-Isoleucine + 2-Oxoglutarate <=> (S)-3-Methyl-2-oxopentanoic acid + L-Glutamate (R02199, EC 2.6.1.42). Catalysed by branched-chain amino acid aminotransferase: STP_0878.
- Chorismate <=> Prephenate (R01715, EC 5.4.99.5). Catalysed by chorismate mutase: STP_0456.
- D-Ribose 5-phosphate => 5-Phospho-alpha-D-ribose 1-diphosphate. ATP + D-Ribose 5-phosphate <=> AMP + 5-Phospho-alpha-D-ribose 1-diphosphate (R01049, EC 2.7.6.1). Catalysed by ribose-phosphate pyrophosphokinase: prsA1 (STP_0019), prsA2 (STP_0662).
- L-Aspartate => L-Asparagine. ATP + L-Aspartate + Ammonia <=> AMP + Diphosphate + L-Asparagine (R00483, EC 6.3.1.1). Catalysed by aspartate--ammonia ligase: STP_1151.
- L-Glutamate => L-Glutamine. ATP + L-Glutamate + Ammonia <=> ADP + Orthophosphate + L-Glutamine (R00253, EC 6.3.1.2). Catalysed by glutamine synthetase: glnA (STP_1657).
- Glycine <=> L-Serine. 5,10-Methylenetetrahydrofolate + Glycine + H2O <=> Tetrahydrofolate + L-Serine (R00945, EC 2.1.2.1). Catalysed by glycine hydroxymethyltransferase: glyA (STP_0687).
- L-Serine => Pyruvate. L-Serine <=> Pyruvate + Ammonia (R00220, EC 4.3.1.17). Catalysed by L-serine dehydratase: sdhB (STP_1847), sdhA (STP_1848).
- 2-Oxoglutarate <=> L-Glutamate. L-Alanine + 2-Oxoglutarate <=> Pyruvate + L-Glutamate (R00258, EC 2.6.1.2). Catalysed by alanine-synthesizing transaminase: STP_0174.
- (S)-1-Pyrroline-5-carboxylate => L-Proline. L-Proline + NAD+ <=> (S)-1-Pyrroline-5-carboxylate + NADH + H+ (R01248, EC 1.5.1.2). Catalysed by pyrroline-5-carboxylate reductase: proC.
- O-Phospho-L-serine => L-Cysteine. O-Phospho-L-serine + Hydrogen sulfide <=> L-Cysteine + Orthophosphate (R07274, EC 2.5.1.47). Catalysed by cysteine synthase: cysM.
- L-Leucine <=> 4-Methyl-2-oxopentanoate. L-Leucine + 2-Oxoglutarate <=> 4-Methyl-2-oxopentanoate + L-Glutamate (R01090, EC 2.6.1.42). Catalysed by branched-chain amino acid aminotransferase: STP_0878.

The pathway described above: Biosynthesis of amino acids - Streptococcus parauberis
KEGG pathway stk01230
Class: Pathway map

This map presents a modular architecture of the biosynthesis pathways of twenty amino acids, which may be viewed as consisting of the core part and its extensions. The core part is the KEGG module for conversion of three-carbon compounds from glyceraldehyde-3P to pyruvate, together with the pathways around serine and glycine. This KEGG module is the most conserved one in the KEGG MODULE database and is found in almost all the completely sequenced genomes. The extensions are the pathways containing the reaction modules RM001, RM033, RM032, and RM002 for biosynthesis of branched-chain amino acids (left) and basic amino acids (bottom), and the pathways for biosynthesis of histidine and aromatic amino acids (top right). It is interesting to note that the so-called essential amino acids that cannot be synthesized in human and other organisms generally appear in these extensions. Furthermore, the bottom extension of basic amino acids appears to be most divergent containing multiple pathways for lysine biosynthesis and multiple gene sets for arginine biosynthesis.

Modules complete in this genome
- Serine biosynthesis, glycerate-3P => serine (M00020)
- Cysteine biosynthesis, serine => cysteine (M00021)
- PRPP biosynthesis, ribose-5P => PRPP (M00005)
- Pentose phosphate pathway, non-oxidative phase, fructose-6P => ribose-5P (M00007)
- Proline biosynthesis, glutamate => proline (M00015)
- Threonine biosynthesis, aspartate => homoserine => threonine (M00018)
- Arginine biosynthesis, ornithine => arginine (M00844)
